One subsystem of PS_utrecht_gapfilled_RCH2-oxoglutarate (NJPBioInfoProjects/bf768_final_project_psimiae_database), a genome-scale metabolic model of an organism or community that the file does not name: 7 reactions.
The model file names no subsystems; reactions are grouped by the subsystem or pathway that their identifiers have in BiGG, VMH, KEGG or MetaCyc, so a group may be only a fragment of its pathway.

- L-Arabinose => L-Ribulose in the cytosol. L-Arabinose aldose-ketose-isomerase (EC 5.3.1.4), no gene assigned. Rhea 14824; KEGG R01761; MetaNetX MNXR107160, MNXR140013.
- ATP + L-Ribulose => H+ + ADP + L-ribulose-5-phosphate in the cytosol. ATP:L-ribulose 5-phosphotransferase (EC 2.7.1.16), no gene assigned. Rhea 22073, 22075; KEGG R02439; MetaNetX MNXR103433.
- L-ribulose-5-phosphate => D-Xylulose5-phosphate in the cytosol. L-ribulose-5-phosphate 4-epimerase (EC 5.1.3.4), no gene assigned. Rhea 22371; KEGG R05850; MetaNetX MNXR103434.
- Xylose => D-Lyxulose in the cytosol. D-xylose aldose-ketose-isomerase (EC 5.3.1.5), no gene assigned. Rhea 22819; KEGG R01432; MetaNetX MNXR105253, MNXR141878.
- D-Lyxulose + ATP => H+ + D-Xylulose5-phosphate + ADP in the cytosol. ATP:D-xylulose 5-phosphotransferase (EC 2.7.1.17), no gene assigned. Rhea 10965, 10967; KEGG R01639; MetaNetX MNXR105255.
- H+ + D-Ribulose + NADH => NAD + D-Lyxitol in the cytosol. D-arabinitol:NAD+ 2-oxidoreductase (D-ribulose-forming) (EC 1.1.1.250), no gene assigned. Rhea 17392; KEGG R07134; MetaNetX MNXR110836.
- D-Lyxitol + NAD => NADH + D-Lyxulose + H+ in the cytosol. D-arabinitol:NAD 4-oxidoreductase (EC 1.1.1.11), no gene assigned. Rhea 17922, 17924; KEGG R05604; MetaNetX MNXR95188.

Subsystem: Pentose and glucuronate interconversions